Valine, leucine, and isoleucine metabolism in Helicobacter pylori CPY1662
Subsystem of AGORA2 Helicobacter pylori CPY1662, a genome-scale metabolic model of Helicobacter pylori CPY1662, version 2.01. It holds 13 reactions and 7 genes.
Reactions are grouped by the subsystem they have in other AGORA2 strains.

1. (S)-2-Aceto-2-hydroxybutanoate isomerase, EC 1.1.1.86, 5.4.99.3
   (S)-2-Aceto-2-hydroxybutanoate ⇌ (R)-3-Hydroxy-3-methyl-2-oxopentanoate  (cytoplasm)
   Genes: HPCPY1662_RS04725 or WP_001919405.1 or HPCPY1662_RS04725 or WP_001919405.1

2. (R)-2,3-Dihydroxy-3-methylpentanoate:NADP+ oxidoreductase, EC 1.1.1.86
   (R)-2,3-Dihydroxy-3-methylpentanoate + Nicotinamide adenine dinucleotide phosphate ⇌ (R)-3-Hydroxy-3-methyl-2-oxopentanoate + proton + Nicotinamide adenine dinucleotide phosphate - reduced  (cytoplasm)
   Genes: HPCPY1662_RS04725 or WP_001919405.1 or HPCPY1662_RS04725 or WP_001919405.1

3. Isoleucine Transaminase, EC 2.6.1.42
   2-Oxoglutarate + L-isoleucine ⇌ 3-methyl-2-oxopentanoate + L-glutamate  (cytoplasm)
   Genes: 992015.3.1450_18.peg

4. 2-oxoisovalerate dehydrogenase (acylating; 3-methyl-2-oxopentanoate), EC 1.2.1.25
   3-methyl-2-oxopentanoate + Coenzyme A + Nicotinamide adenine dinucleotide → 2-methylbutanoyl-CoA(4-) + Carbon dioxide + Nicotinamide adenine dinucleotide - reduced  (cytoplasm)

5. Leucine Transaminase, EC 2.6.1.42, 2.6.1.6, 2.6.1.67
   2-Oxoglutarate + L-leucine ⇌ 4-methyl-2-oxopentanoate + L-glutamate  (cytoplasm)
   Genes: 992015.3.1450_18.peg

6. 2-oxoisovalerate dehydrogenase (acylating; 4-methyl-2-oxopentaoate), EC 1.2.1.25
   4-methyl-2-oxopentanoate + Coenzyme A + Nicotinamide adenine dinucleotide ⇌ Carbon dioxide + Isovaleryl-CoA + Nicotinamide adenine dinucleotide - reduced  (cytoplasm)

7. Valine Transaminase, EC 2.6.1.42, 2.6.1.6
   2-Oxoglutarate + L-valine ⇌ 3-methyl-2-oxobutanoate + L-glutamate  (cytoplasm)
   Genes: 992015.3.1450_18.peg

8. ketol-acid reductoisomerase (2,3-dihydroxy-3-methylbutanoate), EC 1.1.1.86
   (R)-2,3-Dihydroxy-3-methylbutanoate + Nicotinamide adenine dinucleotide phosphate ⇌ (S)-2-Acetolactate + proton + Nicotinamide adenine dinucleotide phosphate - reduced  (cytoplasm)
   Genes: 992015.3.509.peg

9. (S)-2-Acetolactate isomerase, EC 5.4.99.3, 1.1.1.86
   (S)-2-Acetolactate ⇌ 2-Oxo-3-hydroxyisovalerate  (cytoplasm)
   Genes: 992015.3.509.peg

10. ketol-acid reductoisomerase (2,3-dihydroxy-3-methylbutanoate), EC 1.1.1.86
   (R)-2,3-Dihydroxy-3-methylbutanoate + Nicotinamide adenine dinucleotide phosphate ⇌ 2-Oxo-3-hydroxyisovalerate + proton + Nicotinamide adenine dinucleotide phosphate - reduced  (cytoplasm)
   Genes: 992015.3.509.peg

11. ketol-acid reductoisomerase (2-Acetolactate), EC 1.1.1.86
   (S)-2-Aceto-2-hydroxybutanoate + proton + Nicotinamide adenine dinucleotide phosphate - reduced ⇌ (R)-2,3-Dihydroxy-3-methylpentanoate + Nicotinamide adenine dinucleotide phosphate  (cytoplasm)
   Genes: 992015.3.509.peg

12. 2-Methylacetyl-CoA thiolase, EC 2.3.1.16
   2-methylacetoacetyl-CoA(4-) + Coenzyme A → Acetyl-CoA + Propanoyl-CoA  (cytoplasm)
   Genes: HPCPY1662_RS03150

13. 3-oxoacid CoA-transferase (Succinyl-CoA: acetoacetate), EC 2.8.3.5
   Acetoacetate + Succinyl-CoA ⇌ Acetoacetyl-CoA + Succinate  (cytoplasm)
   Genes: HPCPY1662_RS03160 or HPCPY1662_RS03155

Genes: HPCPY1662_RS04725, WP_001919405.1, 992015.3.509.peg, 992015.3.1450_18.peg, HPCPY1662_RS03150, HPCPY1662_RS03160, HPCPY1662_RS03155